One subsystem of KBase model GCF_000612485.1, a genome-scale metabolic model of Bordetella holmesii ATCC 51541: 7 reactions and 21 genes.
The model file names no subsystems; reactions are grouped by the subsystem or pathway that their identifiers have in BiGG, VMH, KEGG or MetaCyc, so a group may be only a fragment of its pathway.

- NAD + (S)-3-Hydroxybutyryl-CoA ⇌ NADH + H+ + Acetoacetyl-CoA in the cytosol. (S)-3-Hydroxybutanoyl-CoA:NAD+ oxidoreductase (EC 1.1.1.211, 1.1.1.35), encoded by D560_RS02625 and D560_RS12645 and D560_RS12215 and D560_RS12685 and D560_RS08090 and D560_RS12675.
- 2 Acetyl-CoA ⇌ CoA + Acetoacetyl-CoA in the cytosol. Acetyl-CoA:acetyl-CoA C-acetyltransferase (EC 2.3.1.9), encoded by (D560_RS06805 and D560_RS12690 and D560_RS12670) or (D560_RS12265 and D560_RS12690 and D560_RS12670).
- NADH + H+ + (2E)-Octenoyl-CoA → NAD + Octanoyl-CoA in the cytosol. acyl-CoA dehydrogenase (octanoyl-CoA), encoded by D560_RS14355.
- NADH + H+ + (2E)-Tetradecenoyl-CoA → NAD + Myristoyl-CoA in the cytosol. acyl-CoA dehydrogenase (tetradecanoyl-CoA), encoded by D560_RS14355.
- (S)-3-Hydroxybutyryl-CoA ⇌ (R)-3-Hydroxybutanoyl-CoA in the cytosol. (S)-3-Hydroxybutanoyl-CoA 3-epimerase (EC 5.1.2.3), encoded by D560_RS12685.
- (S)-3-Hydroxybutyryl-CoA ⇌ H2O + Crotonyl-CoA in the cytosol. (S)-3-Hydroxybutanoyl-CoA hydro-lyase (EC 4.2.1.-, 4.2.1.17, 4.2.1.55), encoded by D560_RS07920 and D560_RS08065 and D560_RS02570 and D560_RS08060 and D560_RS04215 and D560_RS12685 and D560_RS04605 and D560_RS03905 and D560_RS12675 and D560_RS02490 and D560_RS01900.
- Crotonyl-CoA + FADH2 → FAD + H+ + Butyryl-CoA in the cytosol. Butanoyl-CoA:oxygen 2-oxidoreductase (EC 1.3.3.6, 1.3.8.1, 1.3.99.-), encoded by D560_RS06810.

Genes: D560_RS02625, D560_RS12645, D560_RS12215, D560_RS12685, D560_RS08090, D560_RS12675, D560_RS06805, D560_RS12690, D560_RS12670, D560_RS12265, D560_RS14355, D560_RS06810, D560_RS07920, D560_RS08065, D560_RS02570, D560_RS08060, D560_RS04215, D560_RS04605, D560_RS03905, D560_RS02490, D560_RS01900

Subsystem: Fatty Acid Degradation